Ubiquinone and other terpenoid-quinone biosynthesis - Aquimarina sp. ERC-38
KEGG pathway aqe00130
Organism: Aquimarina sp. ERC-38 (Prokaryotes > Bacteria > Bacteroidota > Aquimarina)
Genes are placed on KEGG's reference pathway by orthology. The organism may not use every step.
Class: Metabolism > Metabolism of cofactors and vitamins

Ubiquinone (UQ), also called coenzyme Q, and plastoquinone (PQ) are electron carriers in oxidative phosphorylation and photosynthesis, respectively. The quinoid nucleus of ubiquinone is derived from the shikimate pathway; 4-hydroxybenzoate is directly formed from chorismate in bacteria, while it can be formed from either chorismate or tyrosine in yeast. The following biosynthesis of terpenoid moiety involves reactions of prenylation, decarboxylation, and three hydroxylations alternating with three methylations. The order of these reactions are somewhat different between bacteria and yeast. Phylloquinone (vitamin K1), menaquinone (vitamin K2), and tocopherol (vitamin E) are fat-soluble vitamins. Phylloquinone is a compound present in all photosynthetic plants serving as a cofactor for photosystem I-mediated electron transport. Menaquinone is an obligatory component of the electron-transfer pathway in bacteria.

## Menaquinone biosynthesis, chorismate (+ polyprenyl-PP) => menaquinol (module M00116, partly present)
(1) Chorismate <=> Isochorismate (R01717, EC 5.4.4.2). Catalysed by isochorismate synthase: NBT05_11175.
(2) Isochorismate => 2-Succinyl-5-enolpyruvyl-6-hydroxy-3-cyclohexene-1-carboxylate. Isochorismate + 2-Oxoglutarate <=> 2-Succinyl-5-enolpyruvyl-6-hydroxy-3-cyclohexene-1-carboxylate + CO2 (R08165, EC 2.2.1.9). Catalysed by 2-succinyl-5-enolpyruvyl-6-hydroxy-3-cyclohexene-1-carboxylate synthase: menD (NBT05_11180).
(3) 2-Succinyl-5-enolpyruvyl-6-hydroxy-3-cyclohexene-1-carboxylate => (1R,6R)-6-Hydroxy-2-succinylcyclohexa-2,4-diene-1-carboxylate. Reaction R08166. No gene is listed for this step.
(4) (1R,6R)-6-Hydroxy-2-succinylcyclohexa-2,4-diene-1-carboxylate => 2-Succinylbenzoate. 2-Succinylbenzoate + H2O <=> (1R,6R)-6-Hydroxy-2-succinylcyclohexa-2,4-diene-1-carboxylate (R04031, EC 4.2.1.113). Catalysed by o-succinylbenzoate synthase: menC (NBT05_14770).
(5) 2-Succinylbenzoate => 2-Succinylbenzoyl-CoA. ATP + 2-Succinylbenzoate + CoA <=> AMP + Diphosphate + 2-Succinylbenzoyl-CoA (R04030, EC 6.2.1.26). Catalysed by o-succinylbenzoate---CoA ligase: NBT05_14760.
(6) 2-Succinylbenzoyl-CoA <=> 1,4-Dihydroxy-2-naphthoyl-CoA. 2-Succinylbenzoyl-CoA <=> 1,4-Dihydroxy-2-naphthoyl-CoA + H2O (R07263, EC 4.1.3.36). Catalysed by naphthoate synthase: NBT05_11200.
(7) 1,4-Dihydroxy-2-naphthoyl-CoA => 1,4-Dihydroxy-2-naphthoate. 1,4-Dihydroxy-2-naphthoyl-CoA + H2O <=> 1,4-Dihydroxy-2-naphthoate + CoA (R07262, EC 3.1.2.28). Catalysed by 1,4-dihydroxy-2-naphthoyl-CoA hydrolase: NBT05_11170.
(8) 1,4-Dihydroxy-2-naphthoate + all-trans-Polyprenyl diphosphate => Demethylmenaquinol. all-trans-Polyprenyl diphosphate + 1,4-Dihydroxy-2-naphthoate <=> Demethylmenaquinol + Diphosphate + CO2 (R10757, EC 2.5.1.74). Catalysed by 1,4-dihydroxy-2-naphthoate polyprenyltransferase: menA (NBT05_14775).
(9) Demethylmenaquinol => Menaquinol. Demethylmenaquinol + S-Adenosyl-L-methionine <=> Menaquinol + S-Adenosyl-L-homocysteine (R09736, EC 2.1.1.163). Catalysed by demethylmenaquinone methyltransferase / 2-methoxy-6-polyprenyl-1,4-benzoquinol methylase: ubiE (NBT05_08745).

## Further reactions
  2-Methoxy-6-all-trans-polyprenyl-1,4-benzoquinol => 5-Methoxy-2-methyl-3-(all-trans-polyprenyl)benzene-1,4-diol. S-Adenosyl-L-methionine + 2-Methoxy-6-all-trans-polyprenyl-1,4-benzoquinol <=> S-Adenosyl-L-homocysteine + 5-Methoxy-2-methyl-3-(all-trans-polyprenyl)benzene-1,4-diol (R09737, EC 2.1.1.201). Catalysed by demethylmenaquinone methyltransferase / 2-methoxy-6-polyprenyl-1,4-benzoquinol methylase: ubiE.
  3-(4-Hydroxyphenyl)pyruvate => Homogentisate. 3-(4-Hydroxyphenyl)pyruvate + Oxygen <=> Homogentisate + CO2 (R02521, EC 1.13.11.27). Catalysed by 4-hydroxyphenylpyruvate dioxygenase: hppD (NBT05_06555).
  2-Polyprenyl-6-methoxy-1,4-benzoquinone + S-Adenosyl-L-methionine <=> 2-Polyprenyl-3-methyl-6-methoxy-1,4-benzoquinone + S-Adenosyl-L-homocysteine (R08774). Catalysed by demethylmenaquinone methyltransferase / 2-methoxy-6-polyprenyl-1,4-benzoquinol methylase: ubiE.
